# Protein processing in endoplasmic reticulum - Arthrobacter sp. YN
KEGG pathway arn04141
Organism: Arthrobacter sp. YN (Prokaryotes > Bacteria > Actinomycetota > Arthrobacter)
Genes are placed on KEGG's reference pathway by orthology. The organism may not use every step.
Only part of this genome's gene assignments is listed here.
Class: Genetic Information Processing > Folding, sorting and degradation

The endoplasmic reticulum (ER) is a subcellular organelle where proteins are folded with the help of lumenal chaperones. Newly synthesized peptides enter the ER via the sec61 pore and are glycosylated. Correctly folded proteins are packaged into transport vesicles that shuttle them to the Golgi complex. Misfolded proteins are retained within the ER lumen in complex with molecular chaperones. Proteins that are terminally misfolded bind to BiP and are directed toward degradation through the proteasome in a process called ER-associated degradation (ERAD). Accumulation of misfolded proteins in the ER causes ER stress and activates a signaling pathway called the unfolded protein response (UPR). In certain severe situations, however, the protective mechanisms activated by the UPR are not sufficient to restore normal ER function and cells die by apoptosis.

## Genes
* CGK93_06280: hypothetical protein [K13993]
